Cardiolipin Biosynthesis CL(18:1(9Z)/18:4(6Z,9Z,12Z,15Z)/18:2(9Z,12Z)/18:2(9Z,12Z)) (SMP0215020)

Organism: Homo sapiens
Category: Metabolic

Reactions among these elements:
1. Dihydroxyacetone phosphate + NADH => Glycerol 3-phosphate + NAD; enzyme: Glycerol-3-phosphate dehydrogenase [NAD(+)], cytoplasmic (GPD1)
2. Oleoyl-CoA + Glycerol 3-phosphate => Coenzyme A + LysoPA(18:1(9Z)/0:0); enzyme: Glycerol-3-phosphate acyltransferase (GPAM), glycerol-3-phosphate acyltransferase
3. LysoPA(18:1(9Z)/0:0) + Stearidonoyl-CoA => Coenzyme A + PA(18:1(9Z)/18:4(6Z,9Z,12Z,15Z)); enzyme: 1-Acyl-sn-glycerol-3-phosphate acyltransferase epsilon

Proteins:
Glycerol-3-phosphate dehydrogenase [NAD(+)], cytoplasmic (GPD1, P21695); 1-Acyl-sn-glycerol-3-phosphate acyltransferase epsilon (AGPAT5, Q9NUQ2); Phosphatidate cytidylyltransferase 2 (CDS2, O95674); CDP-diacylglycerol--glycerol-3-phosphate 3-phosphatidyltransferase, mitochondrial (PGS1, Q32NB8); Phosphatidylglycerophosphatase and protein-tyrosine phosphatase 1 (PTPMT1, Q8WUK0); Cardiolipin synthase (CRLS1, Q9UJA2); Glycerol-3-phosphate acyltransferase

Genes in the diagram:
GPAM

Metabolites:
CDP-DG(18:2(9Z,12Z)/18:2(9Z,12Z)); Coenzyme A; Cytidine monophosphate; Cytidine triphosphate; Dihydroxyacetone phosphate; Glycerol 3-phosphate; Hydrogen Ion; LysoPA(18:1(9Z)/0:0); NAD; NADH; Oleoyl-CoA; PA(18:1(9Z)/18:4(6Z,9Z,12Z,15Z)); PG(16:0/16:0); Phosphate; Pyrophosphate; Stearidonoyl-CoA; Water

Summary:
Cardiolipin (CL) is an important component of the inner mitochondrial membrane where it constitutes about 20% of the total lipid composition. It is essential for the optimal function of numerous enzymes that are involved in mitochondrial energy metabolism (Wikipedia). Cardiolipin biosynthesis occurs mainly in the mitochondria, but there also exists an alternative synthesis route for CDP-diacylglycerol that takes place in the endoplasmic reticulum. This second route may supplement this pathway. All membrane-localized enzymes are coloured dark green in the image. First, dihydroxyacetone phosphate (or glycerone phosphate) from glycolysis is used by the cytosolic enzyme glycerol-3-phosphate dehydrogenase [NAD(+)] to synthesize sn-glycerol 3-phosphate. Second, the mitochondrial outer membrane enzyme glycerol-3-phosphate acyltransferase esterifies an acyl-group to the sn-1 position of sn-glycerol 3-phosphate to form 1-acyl-sn-glycerol 3-phosphate (lysophosphatidic acid or LPA). Third, the enzyme 1-acyl-sn-glycerol-3-phosphate acyltransferase converts LPA into phosphatidic acid (PA or 1,2-diacyl-sn-glycerol 3-phosphate) by esterifying an acyl-group to the sn-2 position of the glycerol backbone. PA is then transferred to the inner mitochondrial membrane to continue cardiolipin synthesis. Fourth, magnesium-dependent phosphatidate cytidylyltransferase catalyzes the conversion of PA into CDP-diacylglycerol. Fifth, CDP-diacylglycerol--glycerol-3-phosphate 3-phosphatidyltransferase synthesizes phosphatidylglycerophosphate (PGP). Sixth, phosphatidylglycerophosphatase and protein-tyrosine phosphatase dephosphorylates PGP to form phosphatidylglycerol (PG). Last, cardiolipin synthase catalyzes the synthesis of cardiolipin by transferring a phosphatidyl group from a second CDP-diacylglycerol to PG. It requires a divalent metal cation cofactor.

References:
PMID 16678169, PMID 21173190, PMID 22409430, PMID 16460752, PMID 24549054, PMID 7772607, PMID 14702039, PMID 17974005